Pathway: Degradation of flavonoids - Synechococcus sp. RCC307
KEGG pathway syr00946
Organism: Synechococcus sp. RCC307 (Prokaryotes > Bacteria > Cyanobacteriota > Synechococcus)
Genes are placed on KEGG's reference pathway by orthology. The organism may not use every step.
Class: Metabolism > Biosynthesis of other secondary metabolites

Reactions
  Daidzin => Daidzein. Daidzin + H2O <=> Daidzein + beta-D-Glucose (R13051, EC 3.2.1.21). Catalysed by beta-glucosidase: Beta-glycosidase of family GH3 (SynRCC307_0280).
  Genistin => Genistein. Genistin + H2O <=> Genistein + beta-D-Glucose (R13052, EC 3.2.1.21). Catalysed by beta-glucosidase: Beta-glycosidase of family GH3.
  Isoquercitrin => Quercetin. Isoquercitrin + H2O <=> Quercetin + beta-D-Glucose (R13065, EC 3.2.1.21). Catalysed by beta-glucosidase: Beta-glycosidase of family GH3.
  Naringenin 7-O-beta-D-glucoside => Naringenin. Naringenin 7-O-beta-D-glucoside + H2O <=> Naringenin + beta-D-Glucose (R13081, EC 3.2.1.21). Catalysed by beta-glucosidase: Beta-glycosidase of family GH3.
